# De Novo Triacylglycerol Biosynthesis TG(a-21:0/a-25:0/i-20:0) (SMP0038383, PW039287)

Organism: Homo sapiens
Category: Metabolic

## Description
A triglyceride (TG, triacylglycerol, TAG, or triacylglyceride) is an ester derived from glycerol and three fatty acids. Triglycerides are the main constituents of body fat in humans and other animals, as well as vegetable fat. They are also present in the blood to enable the bidirectional transference of adipose fat and blood glucose from the liver, and are a major component of human skin oils. (Wikipedia) De novo biosynthesis of triglycerides is also known as the phosphatidic acid pathway, and it is mainly associated with the liver and adipose tissue. All membrane-localized enzymes are coloured dark green in the image. First, dihydroxyacetone phosphate (or glycerone phosphate) from glycolysis is used by the cytosolic enzyme glycerol-3-phosphate dehydrogenase [NAD(+)] to synthesize sn-glycerol 3-phosphate. Second, the mitochondrial outer membrane enzyme glycerol-3-phosphate acyltransferase esterifies an acyl-group to the sn-1 position of sn-glycerol 3-phosphate to form 1-acyl-sn-glycerol 3-phosphate (lysophosphatidic acid or LPA). The next three steps are localized to the endoplasmic reticulum membrane. The enzyme 1-acyl-sn-glycerol-3-phosphate acyltransferase converts LPA into phosphatidic acid (1,2-diacyl-sn-glycerol 3-phosphate) by esterifying an acyl-group to the sn-2 position of the glycerol backbone. Next, magnesium-dependent phosphatidate phosphatase catalyzes the conversion of phosphatidic acid into diacylglycerol. Last, the enzyme diacylglycerol O-acyltransferase synthesizes triacylglycerol from diacylglycerol and a fatty acyl-CoA.

## Proteins
Glycerol-3-phosphate acyltransferase 1, mitochondrial (GPAM, Q9HCL2); Glycerol-3-phosphate dehydrogenase [NAD(+)], cytoplasmic (GPD1, P21695); 1-acyl-sn-glycerol-3-phosphate acyltransferase alpha (AGPAT1, Q99943); Diacylglycerol O-acyltransferase 1 (DGAT1, O75907); Phosphatidate phosphatase LPIN1 (LPIN1, Q14693)

## Metabolites
Anteisoheneicosanoyl-CoA; Anteisopentacosanoyl-CoA; Coenzyme A; DG(a-21:0/a-25:0/0:0); Dihydroxyacetone phosphate; Glycerol 3-phosphate; Hydrogen Ion; Isoeicosanoyl-CoA; LPA(a-21:0/0:0); NAD; NADH; PA(a-21:0/a-25:0); Phosphate; TG(a-21:0/a-25:0/i-20:0); Water

## Reactions and transport
1. NADH + Dihydroxyacetone phosphate + Hydrogen Ion => NAD + Glycerol 3-phosphate; enzyme: Glycerol-3-phosphate dehydrogenase [NAD(+)], cytoplasmic (GPD1)
2. Anteisoheneicosanoyl-CoA + Glycerol 3-phosphate => Coenzyme A + LPA(a-21:0/0:0); enzyme: Glycerol-3-phosphate acyltransferase 1, mitochondrial (GPAM)
3. Anteisopentacosanoyl-CoA + LPA(a-21:0/0:0) => Coenzyme A + PA(a-21:0/a-25:0); enzyme: 1-acyl-sn-glycerol-3-phosphate acyltransferase alpha (AGPAT1)
4. Water + PA(a-21:0/a-25:0) => DG(a-21:0/a-25:0/0:0) + Phosphate; enzyme: Phosphatidate phosphatase LPIN1 (LPIN1)
5. DG(a-21:0/a-25:0/0:0) + Isoeicosanoyl-CoA => Coenzyme A + TG(a-21:0/a-25:0/i-20:0); enzyme: Diacylglycerol O-acyltransferase 1 (DGAT1)

## Linked pathways
Glycolysis via Dihydroxyacetone phosphate

## References
PMID 18238778, PMID 21873652, PMID 16214399, PMID 8944226, PMID 24549054, PMID 7772607, PMID 14702039, PMID 17974005